A KEGG organism pathway
Organism: Esox lucius (northern pike) (Eukaryotes > Animals > Fishes > other Teleostei)
Projected from a reference pathway through KEGG orthologs, so not all of it need apply to this organism.

[Reaction sequence 1]
Step 1: beta-D-Glucose 6-phosphate => D-Glucono-1,5-lactone 6-phosphate. beta-D-Glucose 6-phosphate + NADP+ <=> D-Glucono-1,5-lactone 6-phosphate + NADPH + H+ (R02736, EC 1.1.1.363, 1.1.1.49). Catalysed by glucose-6-phosphate 1-dehydrogenase: 105013518, g6pd (105026317); hexose-6-phosphate dehydrogenase: h6pd (105025428). Alternatively: beta-D-Glucose 6-phosphate + NAD+ <=> D-Glucono-1,5-lactone 6-phosphate + NADH + H+ (R10907, EC 1.1.1.363). Catalysed by glucose-6-phosphate 1-dehydrogenase: 105013518, g6pd.
Step 2: D-Glucono-1,5-lactone 6-phosphate => 6-Phospho-D-gluconate. D-Glucono-1,5-lactone 6-phosphate + H2O <=> 6-Phospho-D-gluconate (R02035, EC 3.1.1.31). Catalysed by 6-phosphogluconolactonase: pgls (105023389); hexose-6-phosphate dehydrogenase: h6pd.
Step 3: 6-Phospho-D-gluconate => D-Ribulose 5-phosphate. 6-Phospho-D-gluconate + NADP+ <=> D-Ribulose 5-phosphate + CO2 + NADPH + H+ (R01528, EC 1.1.1.44). Catalysed by 6-phosphogluconate dehydrogenase: pgd (105022965). Alternatively: 6-Phospho-D-gluconate + NAD+ <=> D-Ribulose 5-phosphate + CO2 + NADH + H+ (R10221, EC 1.1.1.343). Catalysed by 6-phosphogluconate dehydrogenase: pgd.
Step 4: D-Ribulose 5-phosphate <=> D-Xylulose 5-phosphate (R01529, EC 5.1.3.1). Catalysed by ribulose-phosphate 3-epimerase: rpe (105030600).
Step 5: From the product of step 3: D-Ribulose 5-phosphate <=> D-Ribose 5-phosphate. D-Ribose 5-phosphate <=> D-Ribulose 5-phosphate (R01056, EC 5.3.1.6). Catalysed by ribose 5-phosphate isomerase A: rpia (105015864).
Step 6: D-Ribose 5-phosphate + D-Xylulose 5-phosphate <=> Sedoheptulose 7-phosphate + D-Glyceraldehyde 3-phosphate. Sedoheptulose 7-phosphate + D-Glyceraldehyde 3-phosphate <=> D-Ribose 5-phosphate + D-Xylulose 5-phosphate (R01641, EC 2.2.1.1). Catalysed by transketolase: tkt (105026343).
Step 7: Sedoheptulose 7-phosphate + D-Glyceraldehyde 3-phosphate <=> D-Erythrose 4-phosphate + D-Fructose 6-phosphate (R08575, EC 2.2.1.2). Catalysed by transaldolase: taldo1 (105014075).
Step 8: D-Erythrose 4-phosphate + D-Xylulose 5-phosphate <=> D-Fructose 6-phosphate + D-Glyceraldehyde 3-phosphate. D-Fructose 6-phosphate + D-Glyceraldehyde 3-phosphate <=> D-Erythrose 4-phosphate + D-Xylulose 5-phosphate (R01067, EC 2.2.1.1). Catalysed by transketolase: tkt.
Step 9: D-Fructose 6-phosphate <=> alpha-D-Glucose 6-phosphate. alpha-D-Glucose 6-phosphate <=> D-Fructose 6-phosphate (R13199, EC 5.3.1.9). Catalysed by glucose-6-phosphate isomerase: gpia (105018104), gpib (105025708).
Step 10: alpha-D-Glucose 6-phosphate <=> beta-D-Glucose 6-phosphate (R02739, EC 5.3.1.9). Catalysed by glucose-6-phosphate isomerase: gpia, gpib.

[Reaction sequence 2]
Step 1: alpha-D-Glucose => alpha-D-Glucose 6-phosphate. ATP + alpha-D-Glucose <=> ADP + alpha-D-Glucose 6-phosphate (R01786, EC 2.7.1.1, 2.7.1.2). Catalysed by hexokinase: hk2 (105014353), hkdc1 (105021332), hk1 (105021333), 105021496; glucokinase: gck (105014407). Alternatively: alpha-D-Glucose + ADP <=> alpha-D-Glucose 6-phosphate + AMP (R09085, EC 2.7.1.147). Catalysed by ADP-dependent glucokinase: adpgk2 (105016080), adpgk (105018670).
Step 2: alpha-D-Glucose 6-phosphate <=> D-Fructose 6-phosphate. Reaction R13199 (gpia, gpib), as in step 9 of reaction sequence 1.
Step 3: D-Fructose 6-phosphate => D-Fructose 1,6-bisphosphate. ATP + D-Fructose 6-phosphate <=> ADP + D-Fructose 1,6-bisphosphate (R00756, EC 2.7.1.11). Catalysed by 6-phosphofructokinase 1: pfkmb (105017153), pfkpb (105017837), pfkpa (105019441), pfkma (105023842), pfkla (105029874).
Step 4: D-Fructose 1,6-bisphosphate <=> Glycerone phosphate + D-Glyceraldehyde 3-phosphate (R01068, EC 4.1.2.13). Catalysed by fructose-bisphosphate aldolase, class I: aldocb (105006423), aldoca (105023424), aldoab (105024357), aldob (105025206), aldoaa (105030399).
Step 5: Glycerone phosphate <=> D-Glyceraldehyde 3-phosphate. D-Glyceraldehyde 3-phosphate <=> Glycerone phosphate (R01015, EC 5.3.1.1). Catalysed by triosephosphate isomerase (TIM): tpi1a (105025848), tpi1b (105028247).
Step 6: D-Glyceraldehyde 3-phosphate <=> 3-Phospho-D-glyceroyl phosphate. D-Glyceraldehyde 3-phosphate + Orthophosphate + NAD+ <=> 3-Phospho-D-glyceroyl phosphate + NADH + H+ (R01061, EC 1.2.1.12). Catalysed by glyceraldehyde 3-phosphate dehydrogenase (phosphorylating): gapdh (105019067), 105025858, 105025890.
Step 7: 3-Phospho-D-glyceroyl phosphate <=> 3-Phospho-D-glycerate. ATP + 3-Phospho-D-glycerate <=> ADP + 3-Phospho-D-glyceroyl phosphate (R01512, EC 2.7.2.3). Catalysed by phosphoglycerate kinase: pgk1 (105011119).
Step 8: 3-Phospho-D-glycerate <=> 2-Phospho-D-glycerate. 2-Phospho-D-glycerate <=> 3-Phospho-D-glycerate (R01518, EC 5.4.2.11). Catalysed by 2,3-bisphosphoglycerate-dependent phosphoglycerate mutase: pgam1b (105006849), pgam2 (105015071), 105021389.
Step 9: 2-Phospho-D-glycerate <=> Phosphoenolpyruvate. 2-Phospho-D-glycerate <=> Phosphoenolpyruvate + H2O (R00658, EC 4.2.1.11). Catalysed by enolase 1/2/3: eno3 (105006402), eno1b (105016883), eno2 (105025849), 105029963, eno1a (105030450); enolase 4: eno4 (105023223).
Step 10: Phosphoenolpyruvate => Pyruvate. ATP + Pyruvate <=> ADP + Phosphoenolpyruvate (R00200, EC 2.7.1.40). Catalysed by pyruvate kinase: pkma (105015671), 105018310, pklr (105018960).

[Reaction sequence 3]
Step 1: Acetyl-CoA + Oxaloacetate <=> Citrate. Citrate + CoA <=> Acetyl-CoA + H2O + Oxaloacetate (R00351, EC 2.3.3.1). Catalysed by citrate synthase: 105017094, cs (105022300).
Step 2: Citrate => Isocitrate. Citrate <=> cis-Aconitate + H2O (R01325, EC 4.2.1.3). Catalysed by aconitate hydratase: aco1 (105022122), aco2 (105025085), 105025784. Then: Isocitrate <=> cis-Aconitate + H2O (R01900, EC 4.2.1.3). Catalysed by aconitate hydratase: aco1, aco2, 105025784. Alternatively: Citrate <=> Isocitrate (R01324, EC 4.2.1.3). Catalysed by aconitate hydratase: aco1, aco2, 105025784.
Step 3: Isocitrate => 2-Oxoglutarate. Isocitrate + NADP+ <=> Oxalosuccinate + NADPH + H+ (R01899, EC 1.1.1.42). Catalysed by isocitrate dehydrogenase: idh1 (105016265), 105016647, idh2 (105025672). Then: Oxalosuccinate <=> 2-Oxoglutarate + CO2 (R00268, EC 1.1.1.42). Catalysed by isocitrate dehydrogenase: idh1, 105016647, idh2. Alternatively: Isocitrate + NADP+ <=> 2-Oxoglutarate + CO2 + NADPH + H+ (R00267, EC 1.1.1.42). Catalysed by isocitrate dehydrogenase: idh1, 105016647, idh2. Alternatively: Isocitrate + NAD+ <=> 2-Oxoglutarate + CO2 + NADH + H+ (R00709, EC 1.1.1.41). Catalysed by isocitrate dehydrogenase (NAD+): idh3a (105008169), idh3g (105013525), idh3b (105016769), 105021109.
Step 4: 2-Oxoglutarate + Enzyme N6-(lipoyl)lysine => [Dihydrolipoyllysine-residue succinyltransferase] S-succinyldihydrolipoyllysine. 2-Oxoglutarate + Thiamin diphosphate <=> 3-Carboxy-1-hydroxypropyl-ThPP + CO2 (R00621, EC 1.2.4.2). Catalysed by 2-oxoglutarate dehydrogenase E1 component: ogdha (105014042), ogdhb (105015304). Then: 3-Carboxy-1-hydroxypropyl-ThPP + Enzyme N6-(lipoyl)lysine <=> [Dihydrolipoyllysine-residue succinyltransferase] S-succinyldihydrolipoyllysine + Thiamin diphosphate (R03316, EC 1.2.4.2). Catalysed by 2-oxoglutarate dehydrogenase E1 component: ogdha, ogdhb. Alternatively: 2-Oxoglutarate + Enzyme N6-(lipoyl)lysine <=> [Dihydrolipoyllysine-residue succinyltransferase] S-succinyldihydrolipoyllysine + CO2 (R01700, EC 1.2.4.2). Catalysed by 2-oxoglutarate dehydrogenase E1 component: ogdha, ogdhb.
Step 5: [Dihydrolipoyllysine-residue succinyltransferase] S-succinyldihydrolipoyllysine => Succinyl-CoA + Enzyme N6-(dihydrolipoyl)lysine. Succinyl-CoA + Enzyme N6-(dihydrolipoyl)lysine <=> CoA + [Dihydrolipoyllysine-residue succinyltransferase] S-succinyldihydrolipoyllysine (R02570, EC 2.3.1.61). Catalysed by 2-oxoglutarate dehydrogenase E2 component (dihydrolipoamide succinyltransferase): dlst (105015704).
Step 6: Enzyme N6-(dihydrolipoyl)lysine => Enzyme N6-(lipoyl)lysine. Enzyme N6-(dihydrolipoyl)lysine + NAD+ <=> Enzyme N6-(lipoyl)lysine + NADH + H+ (R07618, EC 1.8.1.4). Catalysed by dihydrolipoyl dehydrogenase: dldh (105018623).
Step 7: Succinyl-CoA <=> Succinate. GTP + Succinate + CoA <=> GDP + Orthophosphate + Succinyl-CoA (R00432, EC 6.2.1.4). Catalysed by succinyl-CoA synthetase alpha subunit: suclg1 (105027539); succinyl-CoA synthetase beta subunit: sucla2 (105016316), suclg2 (105017300). Alternatively: ITP + Succinate + CoA <=> IDP + Orthophosphate + Succinyl-CoA (R00727, EC 6.2.1.4). Catalysed by succinyl-CoA synthetase alpha subunit: suclg1; succinyl-CoA synthetase beta subunit: sucla2, suclg2.
Step 8: Succinate <=> Fumarate. Quinone + Succinate <=> Hydroquinone + Fumarate (R02164, EC 1.3.5.1). Catalysed by succinate dehydrogenase (ubiquinone) flavoprotein subunit: sdha (105012561), 105016545; succinate dehydrogenase (ubiquinone) iron-sulfur subunit: sdhb (105017105); succinate dehydrogenase (ubiquinone) cytochrome b560 subunit: sdhc (105024551); succinate dehydrogenase (ubiquinone) membrane anchor subunit: sdhdb (105024040).
Step 9: Fumarate <=> (S)-Malate. (S)-Malate <=> Fumarate + H2O (R01082, EC 4.2.1.2). Catalysed by fumarate hydratase, class II: fh (105025288).
Step 10: (S)-Malate <=> Oxaloacetate. (S)-Malate + NAD+ <=> Oxaloacetate + NADH + H+ (R00342, EC 1.1.1.37). Catalysed by malate dehydrogenase: mdh1ab (105008309), mdh1aa (105021528); malate dehydrogenase: mdh2 (105011098).

[Reaction sequence 4]
Step 1: Glycine + Lipoylprotein <=> [Protein]-S8-aminomethyldihydrolipoyllysine + CO2 (R03425, EC 1.4.4.2). Catalysed by glycine cleavage system P protein (glycine dehydrogenase): gldc (105014678).
Step 2: [Protein]-S8-aminomethyldihydrolipoyllysine + Tetrahydrofolate <=> Dihydrolipoylprotein + 5,10-Methylenetetrahydrofolate + Ammonia (R04125, EC 2.1.2.10). Catalysed by glycine cleavage system T protein (aminomethyltransferase): amt (105025269).
Step 3: Dihydrolipoylprotein => Lipoylprotein. Dihydrolipoylprotein + NAD+ <=> Lipoylprotein + NADH + H+ (R03815, EC 1.8.1.4). Catalysed by dihydrolipoyl dehydrogenase: dldh.
Step 4: From the substrate of step 2: Glycine + Tetrahydrofolate => Ammonia + 5,10-Methylenetetrahydrofolate. Glycine + Tetrahydrofolate + NAD+ <=> 5,10-Methylenetetrahydrofolate + Ammonia + CO2 + NADH + H+ (R01221, EC 1.4.1.27). Catalysed by glycine cleavage system P protein (glycine dehydrogenase): gldc; dihydrolipoyl dehydrogenase: dldh; glycine cleavage system T protein (aminomethyltransferase): amt; glycine cleavage system H protein: gcsha (105022222), gcshb (105030171).

[Reaction sequence 5]
Step 1: 3-Phospho-D-glycerate => 3-Phosphonooxypyruvate. 3-Phospho-D-glycerate + NAD+ <=> 3-Phosphonooxypyruvate + NADH + H+ (R01513, EC 1.1.1.95). Catalysed by D-3-phosphoglycerate dehydrogenase / 2-oxoglutarate reductase: phgdh (105022475).
Step 2: 3-Phosphonooxypyruvate => O-Phospho-L-serine. O-Phospho-L-serine + 2-Oxoglutarate <=> 3-Phosphonooxypyruvate + L-Glutamate (R04173, EC 2.6.1.52). Catalysed by phosphoserine aminotransferase: psat1 (105008032).
Step 3: O-Phospho-L-serine => L-Serine. O-Phospho-L-serine + H2O <=> L-Serine + Orthophosphate (R00582, EC 3.1.3.3). Catalysed by phosphoserine phosphatase: psph (105030473).

[Reaction sequence 6]
Step 1: Propanoyl-CoA => (S)-Methylmalonyl-CoA. ATP + Propanoyl-CoA + HCO3- <=> ADP + Orthophosphate + (S)-Methylmalonyl-CoA (R01859, EC 6.4.1.3). Catalysed by propionyl-CoA carboxylase alpha subunit: pcca (105020039); propionyl-CoA carboxylase beta subunit: pccb (105019798).
Step 2: (S)-Methylmalonyl-CoA => (R)-Methylmalonyl-CoA. (R)-Methylmalonyl-CoA <=> (S)-Methylmalonyl-CoA (R02765, EC 5.1.99.1). Catalysed by methylmalonyl-CoA/ethylmalonyl-CoA epimerase: mcee (105030772).
Step 3: (R)-Methylmalonyl-CoA <=> Succinyl-CoA (R00833, EC 5.4.99.2). Catalysed by methylmalonyl-CoA mutase: mmut (105017503).

[Reaction sequence 7 (genes listed for only part of it)]
Step 1: CO2 + D-Ribulose 1,5-bisphosphate => 3-Phospho-D-glycerate. Reaction R00024. No gene is listed for this step.
Step 2: 3-Phospho-D-glycerate <=> 3-Phospho-D-glyceroyl phosphate. Reaction R01512 (pgk1), as in step 7 of reaction sequence 2.
Step 3: 3-Phospho-D-glyceroyl phosphate <=> D-Glyceraldehyde 3-phosphate. Reaction R01061 (gapdh, 105025858, 105025890), as in step 6 of reaction sequence 2.
Step 4: D-Glyceraldehyde 3-phosphate <=> Glycerone phosphate. Reaction R01015 (tpi1a, tpi1b), as in step 5 of reaction sequence 2.
Step 5: D-Glyceraldehyde 3-phosphate + Glycerone phosphate <=> D-Fructose 1,6-bisphosphate. Reaction R01068 (aldocb, aldoca, aldoab, aldob, aldoaa), as in step 4 of reaction sequence 2.
Step 6: D-Fructose 1,6-bisphosphate => D-Fructose 6-phosphate. D-Fructose 1,6-bisphosphate + H2O <=> D-Fructose 6-phosphate + Orthophosphate (R00762, EC 3.1.3.11). Catalysed by fructose-1,6-bisphosphatase I: 105027923, fbp1a (105030214), fbp2 (105030215).
Step 7: D-Fructose 6-phosphate + D-Glyceraldehyde 3-phosphate <=> D-Erythrose 4-phosphate + D-Xylulose 5-phosphate. Reaction R01067 (tkt), as in step 8 of reaction sequence 1.
Step 8: D-Erythrose 4-phosphate + Glycerone phosphate => Sedoheptulose 1,7-bisphosphate. Sedoheptulose 1,7-bisphosphate <=> Glycerone phosphate + D-Erythrose 4-phosphate (R01829, EC 4.1.2.13). Catalysed by fructose-bisphosphate aldolase, class I: aldocb, aldoca, aldoab, aldob, aldoaa.
Step 9: From the product of step 7: D-Erythrose 4-phosphate + D-Fructose 6-phosphate <=> Sedoheptulose 7-phosphate + D-Glyceraldehyde 3-phosphate. Reaction R08575 (taldo1), as in step 7 of reaction sequence 1.
Step 10: From the product of step 8: Sedoheptulose 1,7-bisphosphate => Sedoheptulose 7-phosphate. Reaction R01845. No gene is listed for this step.
Step 11: Sedoheptulose 7-phosphate + D-Glyceraldehyde 3-phosphate <=> D-Ribose 5-phosphate + D-Xylulose 5-phosphate. Reaction R01641 (tkt), as in step 6 of reaction sequence 1.
Step 12: D-Ribose 5-phosphate <=> D-Ribulose 5-phosphate. Reaction R01056 (rpia), as in step 5 of reaction sequence 1.
Step 13: From the product of step 11: D-Xylulose 5-phosphate <=> D-Ribulose 5-phosphate. Reaction R01529 (rpe), as in step 4 of reaction sequence 1.
Step 14: D-Ribulose 5-phosphate => D-Ribulose 1,5-bisphosphate. Reaction R01523. No gene is listed for this step.

[Reaction sequence 8 (genes listed for only part of it)]
Step 1: D-Ribulose 1,5-bisphosphate => 2-Phosphoglycolate + 3-Phospho-D-glycerate. Reaction R03140. No gene is listed for this step.
Step 2: 2-Phosphoglycolate => Glycolate. 2-Phosphoglycolate + H2O <=> Glycolate + Orthophosphate (R01334, EC 3.1.3.18). Catalysed by phosphoglycolate phosphatase: pgp (105031200).
Step 3: Glycolate + Oxygen <=> Glyoxylate + Hydrogen peroxide (R00475, EC 1.1.3.15). Catalysed by (S)-2-hydroxy-acid oxidase: hao2 (105016434), hao1 (105031660).
Step 4: Hydrogen peroxide => Oxygen. 2 Hydrogen peroxide <=> Oxygen + 2 H2O (R00009, EC 1.11.1.6). Catalysed by catalase: 105026601, cat (105029617).
Step 5: From the product of step 3: Glyoxylate + L-Glutamate => 2-Oxoglutarate + Glycine. Glycine + 2-Oxoglutarate <=> Glyoxylate + L-Glutamate (R00372, EC 2.6.1.44). Catalysed by alanine-glyoxylate transaminase / (R)-3-amino-2-methylpropionate-pyruvate transaminase: agxt2 (105007583); alanine-glyoxylate transaminase / serine-glyoxylate transaminase / serine-pyruvate transaminase: agxta (105025628), agxtb (105028795).
  Alternative to step 5: Glyoxylate => Glycine. L-Alanine + Glyoxylate <=> Pyruvate + Glycine (R00369, EC 2.6.1.44). Catalysed by alanine-glyoxylate transaminase / (R)-3-amino-2-methylpropionate-pyruvate transaminase: agxt2; alanine-glyoxylate transaminase / serine-glyoxylate transaminase / serine-pyruvate transaminase: agxta, agxtb.
Step 6: Glycine => L-Serine. 5,10-Methylenetetrahydrofolate + Glycine + H2O <=> Tetrahydrofolate + L-Serine (R00945, EC 2.1.2.1). Catalysed by glycine hydroxymethyltransferase: shmt2 (105006194), shmt1 (105030481).
Step 7: L-Serine + Glyoxylate <=> Hydroxypyruvate + Glycine (R00588, EC 2.6.1.45). Catalysed by alanine-glyoxylate transaminase / serine-glyoxylate transaminase / serine-pyruvate transaminase: agxta, agxtb.
Step 8: Hydroxypyruvate => D-Glycerate. Reaction R01388 or R01392. No gene is listed for this step.
Step 9: D-Glycerate => 3-Phospho-D-glycerate. Reaction R01514. No gene is listed for this step.
Step 10: From the product of step 7: Glycine => Ammonia. Reaction R01221 (gldc, dldh, amt, gcsha, gcshb), as in step 4 of reaction sequence 4.

[Reaction sequence 9 (genes listed for only part of it)]
Step 1: Propanoyl-CoA => Propenoyl-CoA. Electron-transferring flavoprotein + Propanoyl-CoA <=> Reduced electron-transferring flavoprotein + Propenoyl-CoA (R04432, EC 1.3.8.1). Catalysed by butyryl-CoA dehydrogenase: acads (105015217). Alternatively: Propanoyl-CoA + Oxygen <=> Propenoyl-CoA + Hydrogen peroxide (R12356, EC 1.3.3.6). Catalysed by acyl-CoA oxidase: acox1 (105021629), acox3 (105027197).
Step 2: Propenoyl-CoA => 3-Hydroxypropionyl-CoA. 3-Hydroxypropionyl-CoA <=> Propenoyl-CoA + H2O (R03045, EC 4.2.1.17). Catalysed by enoyl-CoA hydratase: echs1 (105010688).
Step 3: 3-Hydroxypropionyl-CoA => 3-Hydroxypropanoate. 3-Hydroxypropanoate + CoA <=> 3-Hydroxypropionyl-CoA + H2O (R03158, EC 3.1.2.4). Catalysed by 3-hydroxyisobutyryl-CoA hydrolase: hibch (105016168).
Step 4: 3-Hydroxypropanoate => 3-Oxopropanoate. Reaction R01608. No gene is listed for this step.
Step 5: 3-Oxopropanoate => Acetyl-CoA. 3-Oxopropanoate + CoA + NAD+ <=> Acetyl-CoA + CO2 + NADH + H+ (R00705, EC 1.2.1.18, 1.2.1.27). Catalysed by malonate-semialdehyde dehydrogenase (acetylating) / methylmalonate-semialdehyde dehydrogenase: 105017535, aldh6a1 (105026439). Alternatively: 3-Oxopropanoate + CoA + NADP+ <=> Acetyl-CoA + CO2 + NADPH + H+ (R00706, EC 1.2.1.18). Catalysed by malonate-semialdehyde dehydrogenase (acetylating) / methylmalonate-semialdehyde dehydrogenase: 105017535, aldh6a1.

[Reaction sequence 10 (genes listed for only part of it)]
Step 1: Phosphoenolpyruvate => Oxaloacetate. Reaction R00345. No gene is listed for this step.
Step 2: Oxaloacetate <=> L-Aspartate. L-Aspartate + 2-Oxoglutarate <=> Oxaloacetate + L-Glutamate (R00355, EC 2.6.1.1). Catalysed by aspartate aminotransferase, cytoplasmic: 105006879, got1 (105021383); aspartate aminotransferase, mitochondrial: got2b (105016125), got2a (105023465).
Step 3: L-Aspartate <=> Oxaloacetate. Reaction R00355 (105006879, got1, got2b, got2a), as in step 2 of reaction sequence 10.
Step 4: Oxaloacetate <=> (S)-Malate. Reaction R00342 (mdh1ab, mdh1aa, mdh2), as in step 10 of reaction sequence 3.
Step 5: (S)-Malate <=> Pyruvate. (S)-Malate + NAD+ <=> Pyruvate + CO2 + NADH + H+ (R00214, EC 1.1.1.38). Catalysed by malate dehydrogenase (oxaloacetate-decarboxylating): me2 (105014573).
Step 6: Pyruvate <=> L-Alanine. L-Alanine + 2-Oxoglutarate <=> Pyruvate + L-Glutamate (R00258, EC 2.6.1.2). Catalysed by alanine transaminase: 105019258, si:ch211-217a12.1 (105019574), gpt (105020027), gpt2 (105026357).
Step 7: L-Alanine <=> Pyruvate. Reaction R00258 (105019258, si:ch211-217a12.1, gpt, gpt2), as in step 6 of reaction sequence 10.
Step 8: Pyruvate => Phosphoenolpyruvate. Reaction R00206. No gene is listed for this step.

[Further reactions]
  Crotonoyl-CoA <=> (S)-3-Hydroxybutanoyl-CoA. (S)-3-Hydroxybutanoyl-CoA <=> Crotonoyl-CoA + H2O (R03026, EC 4.2.1.17). Catalysed by enoyl-CoA hydratase: echs1.
  Acetoacetyl-CoA <=> Acetyl-CoA. 2 Acetyl-CoA <=> CoA + Acetoacetyl-CoA (R00238, EC 2.3.1.9). Catalysed by acetyl-CoA C-acetyltransferase: acat2 (105017487), acat1 (105030492).
  (2S)-Ethylmalonyl-CoA <=> (2R)-Ethylmalonyl-CoA (R09979, EC 5.1.99.1). Catalysed by methylmalonyl-CoA/ethylmalonyl-CoA epimerase: mcee.
  Pyruvate => Oxaloacetate. ATP + Pyruvate + HCO3- <=> ADP + Orthophosphate + Oxaloacetate (R00344, EC 6.4.1.1). Catalysed by pyruvate carboxylase: pcxa (105028067), 105030915.
  D-Glycerate => 2-Phospho-D-glycerate. D-Glycerate + ATP <=> 2-Phospho-D-glycerate + ADP (R08572, EC 2.7.1.165). Catalysed by glycerate 2-kinase: glyctk (105028834).
  Acetate => Acetyl-CoA. ATP + Acetate + CoA <=> AMP + Diphosphate + Acetyl-CoA (R00235, EC 6.2.1.1). Catalysed by acetyl-CoA synthetase: 105018046, acss2l (105025349), acss1 (105025518), acss2 (105029955).
  Glycerone => Glycerone phosphate. ATP + Glycerone <=> ADP + Glycerone phosphate (R01011, EC 2.7.1.29). Catalysed by triose/dihydroxyacetone kinase / FAD-AMP lyase (cyclizing): tkfc (105007456).
  (S)-Malate <=> Pyruvate + CO2. (S)-Malate + NADP+ <=> Pyruvate + CO2 + NADPH + H+ (R00216, EC 1.1.1.40). Catalysed by malate dehydrogenase (oxaloacetate-decarboxylating)(NADP+): me1 (105007724), me3 (105016560).
  2-Oxoglutarate <=> L-Glutamate. L-Glutamate + NADP+ + H2O <=> 2-Oxoglutarate + Ammonia + NADPH + H+ (R00248, EC 1.4.1.3). Catalysed by glutamate dehydrogenase (NAD(P)+): 105005903, glud1a (105010702).
  Pyruvate => Acetyl-CoA. Pyruvate + CoA + NAD+ <=> Acetyl-CoA + CO2 + NADH + H+ (R00209, EC 1.2.1.104). Catalysed by pyruvate dehydrogenase E1 component subunit alpha: pdha1b (105021994), pdha1a (105027682); pyruvate dehydrogenase E1 component subunit beta: pdhb (105013356); dihydrolipoyl dehydrogenase: dldh; pyruvate dehydrogenase E2 component (dihydrolipoyllysine-residue acetyltransferase): dlat (105009475).
  Butanoyl-CoA => Crotonoyl-CoA. Butanoyl-CoA + FAD <=> FADH2 + Crotonoyl-CoA (R01175, EC 1.3.3.6, 1.3.8.1). Catalysed by acyl-CoA oxidase: acox1, acox3; butyryl-CoA dehydrogenase: acads.
  2-Oxoglutarate => Succinyl-CoA. 2-Oxoglutarate + CoA + NAD+ <=> Succinyl-CoA + CO2 + NADH + H+ (R08549, EC 1.2.1.105). Catalysed by 2-oxoglutarate dehydrogenase E1 component: ogdha, ogdhb; dihydrolipoyl dehydrogenase: dldh; 2-oxoglutarate dehydrogenase E2 component (dihydrolipoamide succinyltransferase): dlst.
  alpha-D-Glucose 6-phosphate <=> beta-D-Fructose 6-phosphate (R02740, EC 5.3.1.9). Catalysed by glucose-6-phosphate isomerase: gpia, gpib.
  L-Serine => Ammonia + Pyruvate. L-Serine <=> Pyruvate + Ammonia (R00220, EC 4.3.1.17, 4.3.1.19). Catalysed by threonine dehydratase: 105010715; L-serine/L-threonine ammonia-lyase: sdsl (105023582), sds (105026087).
  Ammonia => Carbamoyl phosphate. 2 ATP + Ammonia + CO2 + H2O <=> 2 ADP + Orthophosphate + Carbamoyl phosphate (R00149, EC 6.3.4.16). Catalysed by carbamoyl-phosphate synthase (ammonia): cps1 (105008497).
  D-Gluconic acid => 6-Phospho-D-gluconate. ATP + D-Gluconic acid <=> ADP + 6-Phospho-D-gluconate (R01737, EC 2.7.1.12). Catalysed by gluconokinase: idnk (105014572).
  Formaldehyde => Formate. S-Formylglutathione + H2O <=> Formate + Glutathione (R00527, EC 3.1.2.12). Catalysed by S-formylglutathione hydrolase: esd (105016314).
  Formaldehyde => Formate. S-(Hydroxymethyl)glutathione + NAD+ <=> S-Formylglutathione + NADH + H+ (R06983, EC 1.1.1.284). Catalysed by S-(hydroxymethyl)glutathione dehydrogenase / alcohol dehydrogenase: 105023309, 105027506.
  D-Glucono-1,5-lactone => D-Gluconic acid. D-Glucono-1,5-lactone + H2O <=> D-Gluconic acid (R01519, EC 3.1.1.17). Catalysed by gluconolactonase: rgn (105005821).

This pathway is Carbon metabolism - Esox lucius (northern pike).
KEGG pathway els01200
Class: Pathway map

[Modules complete in this genome]
  Serine biosynthesis, glycerate-3P => serine (M00020)
  Citrate cycle, first carbon oxidation, oxaloacetate => 2-oxoglutarate (M00010)
  Citrate cycle, second carbon oxidation, 2-oxoglutarate => oxaloacetate (M00011)
  Glycolysis, core module involving three-carbon compounds (M00002)
  Pentose phosphate pathway (Pentose phosphate cycle) (M00004)
  Pentose phosphate pathway, oxidative phase, glucose-6P => ribulose-5P (M00006)
  Glycolysis (Embden-Meyerhof pathway), glucose => pyruvate (M00001)
  Pentose phosphate pathway, non-oxidative phase, fructose-6P => ribose-5P (M00007)
  Citrate cycle (TCA cycle, Krebs cycle) (M00009)
  Propanoyl-CoA metabolism, propanoyl-CoA => succinyl-CoA (M00741)
  Glycine cleavage system (M00621)
  Pyruvate oxidation, pyruvate => acetyl-CoA (M00307)
